Cardiolipin Biosynthesis CL(15:0/16:0/18:1(11Z)/18:2(9Z,12Z)) (SMP0097816, PW098839)

Organism: Drosophila melanogaster
Category: Metabolite Pathway / Metabolic

Description
Cardiolipin (CL) is an important component of the inner mitochondrial membrane where it constitutes about 20% of the total lipid composition. It is essential for the optimal function of numerous enzymes that are involved in mitochondrial energy metabolism (Wikipedia). Cardiolipin biosynthesis occurs mainly in the mitochondria, but there also exists an alternative synthesis route for CDP-diacylglycerol that takes place in the endoplasmic reticulum. This second route may supplement this pathway. All membrane-localized enzymes are coloured dark green in the image. First, dihydroxyacetone phosphate (or glycerone phosphate) from glycolysis is used by the cytosolic enzyme glycerol-3-phosphate dehydrogenase [NAD(+)] to synthesize sn-glycerol 3-phosphate. Second, the mitochondrial outer membrane enzyme glycerol-3-phosphate acyltransferase esterifies an acyl-group to the sn-1 position of sn-glycerol 3-phosphate to form 1-acyl-sn-glycerol 3-phosphate (lysophosphatidic acid or LPA). Third, the enzyme 1-acyl-sn-glycerol-3-phosphate acyltransferase converts LPA into phosphatidic acid (PA or 1,2-diacyl-sn-glycerol 3-phosphate) by esterifying an acyl-group to the sn-2 position of the glycerol backbone. PA is then transferred to the inner mitochondrial membrane to continue cardiolipin synthesis. Fourth, magnesium-dependent phosphatidate cytidylyltransferase catalyzes the conversion of PA into CDP-diacylglycerol. Fifth, CDP-diacylglycerol--glycerol-3-phosphate 3-phosphatidyltransferase synthesizes phosphatidylglycerophosphate (PGP). Sixth, phosphatidylglycerophosphatase and protein-tyrosine phosphatase dephosphorylates PGP to form phosphatidylglycerol (PG). Last, cardiolipin synthase catalyzes the synthesis of cardiolipin by transferring a phosphatidyl group from a second CDP-diacylglycerol to PG. It requires a divalent metal cation cofactor.

Reactions
1. NADH + Dihydroxyacetone phosphate + Hydrogen Ion => NAD + Glycerol 3-phosphate; enzyme: Glycerol-3-phosphate dehydrogenase [NAD(+)], cytoplasmic (Gpdh)
2. Pentadecanoyl-CoA + Glycerol 3-phosphate => Coenzyme A + LPA(15:0/0:0); enzyme: BcDNA.GH07066 (mino)
3. Palmityl-CoA + LPA(15:0/0:0) => Coenzyme A + PA(15:0/16:0); enzyme: 1-acyl-sn-glycerol-3-phosphate acyltransferase (Agpat1)
4. Transport: PA(15:0/16:0) [Mitochondrial Outer Membrane] => PA(15:0/16:0) [Mitochondrial Inner Membrane]
5. Cytidine triphosphate + PA(15:0/16:0) => CDP-DG(15:0/16:0) + Pyrophosphate; enzyme: Phosphatidate cytidylyltransferase (CdsA-RA); EC 2.7.7.41
6. CDP-DG(15:0/16:0) + Glycerol 3-phosphate => Cytidine monophosphate + PGP(15:0/16:0); enzyme: CDP-diacylglycerol--glycerol-3-phosphate 3-phosphatidyltransferase (PL D); EC 2.7.8.5
7. PGP(15:0/16:0) + Water => PG(15:0/16:0) + Phosphate; enzyme: Phosphatidylglycerophosphatase and protein-tyrosine phosphatase 1 (PTPMT1)
8. PG(15:0/16:0) + CDP-DG(18:1(11Z)/18:2(9Z,12Z)) => Cytidine monophosphate + CL(15:0/16:0/18:1(11Z)/18:2(9Z,12Z)); enzyme: Probable cardiolipin synthase (CMP-forming) (CLS)

Linked pathways
Glycolysis via Dihydroxyacetone phosphate

Proteins
Phosphatidate cytidylyltransferase (CdsA-RA, B6IDT4); BcDNA.GH07066 (mino, Q9Y137); 1-acyl-sn-glycerol-3-phosphate acyltransferase (Agpat1, Q9VYJ4); Glycerol-3-phosphate dehydrogenase [NAD(+)], cytoplasmic (Gpdh, Q9VML0); CDP-diacylglycerol--glycerol-3-phosphate 3-phosphatidyltransferase (PL D, Q9VE36); Phosphatidylglycerophosphatase and protein-tyrosine phosphatase 1 (PTPMT1, Q9VCI6); Probable cardiolipin synthase (CMP-forming) (CLS, Q9VBN4)

Metabolites
CDP-DG(15:0/16:0); CDP-DG(18:1(11Z)/18:2(9Z,12Z)); CL(15:0/16:0/18:1(11Z)/18:2(9Z,12Z)); Coenzyme A; Cytidine monophosphate; Cytidine triphosphate; Dihydroxyacetone phosphate; Glycerol 3-phosphate; Hydrogen Ion; LPA(15:0/0:0); NAD; NADH; PA(15:0/16:0); PG(15:0/16:0); PGP(15:0/16:0); Palmityl-CoA; Pentadecanoyl-CoA; Phosphate; Pyrophosphate; Water

References
PMID 21676256, PMID 22409430, PMID 21985965, PMID 10731132, PMID 12537568, PMID 12537572